A KEGG organism pathway
Organism: Felis catus (domestic cat) (Eukaryotes > Animals > Mammals > Carnivora) (part 10 of 14)
Derived from the reference map by orthology, which does not show that the pathway is active here.

[Further reactions]
* NAD+ <=> Nicotinamide. NAD+ + Protein N6-acetyl-L-lysine + H2O <=> Nicotinamide + Protein lysine + O-Acetyl-ADP-ribose + H+ (R10634, EC 2.3.1.286). Catalysed by NAD-dependent protein deacetylase sirtuin 1: SIRT1; NAD-dependent protein deacetylase sirtuin 2: SIRT2; NAD-dependent protein deacetylase sirtuin 3: SIRT3; NAD-dependent protein deacetylase/lipoamidase sirtuin 4: SIRT4; NAD-dependent protein deacetylase sirtuin 5: SIRT5; NAD-dependent protein deacetylase sirtuin 6: SIRT6; NAD-dependent protein deacetylase sirtuin 7: SIRT7.
* NAD+ <=> NADP+. NADPH + NAD+ + H+ <=> NADP+ + NADH + H+ (R13176, EC 7.1.1.1). Catalysed by proton-translocating NAD(P)+ transhydrogenase: NNT (101090743).
* dGDP <=> dGTP. dGTP + Pyruvate <=> dGDP + Phosphoenolpyruvate (R01858, EC 2.7.1.40). Catalysed by pyruvate kinase: 101081229, PKM; pyruvate kinase isozymes R/L: PKLR.
* dGDP <=> dGMP. ATP + dGMP <=> ADP + dGDP (R02090, EC 2.7.4.8). Catalysed by guanylate kinase: GUK1.
* dCDP <=> dCMP. ATP + dCMP <=> ADP + dCDP (R01665, EC 2.7.4.14). Catalysed by UMP-CMP kinase: CMPK1; UMP-CMP kinase 2, mitochondrial: CMPK2.
* dCDP <=> dCMP. dCDP + H2O <=> dCMP + Orthophosphate (R01667, EC 3.6.1.12). Catalysed by dCTP diphosphatase: DCTPP1.
* Links Enzyme N6-(lipoyl)lysine + 4-Methyl-2-oxopentanoate and [Dihydrolipoyllysine-residue (2-methylpropanoyl)transferase] S-(3-methylbutanoyl)dihydrolipoyllysine. 4-Methyl-2-oxopentanoate + Enzyme N6-(lipoyl)lysine <=> [Dihydrolipoyllysine-residue (2-methylpropanoyl)transferase] S-(3-methylbutanoyl)dihydrolipoyllysine + CO2 (R01702, EC 1.2.4.4). Catalysed by 2-oxoisovalerate dehydrogenase E1 component subunit alpha: BCKDHA; 2-oxoisovalerate dehydrogenase E1 component subunit beta: BCKDHB.
* L-Arginine <=> N(omega)-Hydroxyarginine. L-Arginine + Oxygen + NADPH + H+ <=> N(omega)-Hydroxyarginine + NADP+ + H2O (R00558, EC 1.14.13.39). Catalysed by nitric-oxide synthase, brain: NOS1 (101100342); nitric-oxide synthase, inducible: NOS2 (101087020); nitric-oxide synthase, endothelial: NOS3 (101096463).
* N(omega)-Hydroxyarginine <=> Nitric oxide. NADPH + 2 N(omega)-Hydroxyarginine + 2 Oxygen + H+ <=> NADP+ + 2 Nitric oxide + 2 L-Citrulline + 2 H2O (R00111, EC 1.14.13.39). Catalysed by nitric-oxide synthase, brain: NOS1; nitric-oxide synthase, inducible: NOS2; nitric-oxide synthase, endothelial: NOS3.
* 4-Guanidinobutanoate <=> 4-Aminobutanoate. L-Arginine + 4-Aminobutanoate <=> L-Ornithine + 4-Guanidinobutanoate (R01989, EC 2.1.4.1). Catalysed by glycine amidinotransferase: GATM.
* 4-Aminobutanoate <=> Homocarnosine. ATP + L-Histidine + 4-Aminobutanoate <=> ADP + Orthophosphate + Homocarnosine (R01991, EC 6.3.2.11). Catalysed by carnosine synthase: CARNS1.
* 4-Aminobutanoate <=> Homocarnosine. Homocarnosine + H2O <=> 4-Aminobutanoate + L-Histidine (R01992, EC 3.4.13.18, 3.4.13.20). Catalysed by beta-Ala-His dipeptidase: CNDP1; cytosolic nonspecific dipeptidase: CNDP2.
* 4-Guanidinobutanoate <=> 4-Aminobutanoate. 4-Guanidinobutanoate + H2O <=> 4-Aminobutanoate + Urea (R01990, EC 3.5.3.7). Catalysed by taurocyamine/4-guanidinobutanoate/3-guanidinopropanoate hydrolase: AGMAT.
* D-Arginine <=> 5-Guanidino-2-oxopentanoate. D-Arginine + H2O + Oxygen <=> 5-Guanidino-2-oxopentanoate + Ammonia + Hydrogen peroxide (R02923, EC 1.4.3.3). Catalysed by D-amino-acid oxidase: DAO.
* L-Citrulline <=> L-Arginine. 2 L-Arginine + 4 Oxygen + 3 NADPH + 3 H+ <=> 2 Nitric oxide + 2 L-Citrulline + 3 NADP+ + 4 H2O (R00557, EC 1.14.13.39). Catalysed by nitric-oxide synthase, brain: NOS1; nitric-oxide synthase, inducible: NOS2; nitric-oxide synthase, endothelial: NOS3.
* Pyridoxal phosphate <=> Pyridoxamine phosphate. Pyridoxamine phosphate + H2O + Oxygen <=> Pyridoxal phosphate + Ammonia + Hydrogen peroxide (R00277, EC 1.4.3.5). Catalysed by pyridoxamine 5'-phosphate oxidase: PNPO.
* Pyridoxamine phosphate <=> Pyridoxamine. ATP + Pyridoxamine <=> ADP + Pyridoxamine phosphate (R02493, EC 2.7.1.35). Catalysed by pyridoxine kinase: PDXK.
* Pyridoxamine phosphate <=> Pyridoxamine. Pyridoxamine + Orthophosphate <=> Pyridoxamine phosphate + H2O (R02494, EC 3.1.3.74). Catalysed by pyridoxal phosphatase: PDXP; pyridoxal phosphate phosphatase PHOSPHO2: PHOSPHO2, 101093877.
* D-Gluconic acid <=> D-Glucono-1,5-lactone. D-Glucono-1,5-lactone + H2O <=> D-Gluconic acid (R01519, EC 3.1.1.17). Catalysed by gluconolactonase: RGN.
* D-Gluconic acid <=> 6-Phospho-D-gluconate. ATP + D-Gluconic acid <=> ADP + 6-Phospho-D-gluconate (R01737, EC 2.7.1.12). Catalysed by gluconokinase: IDNK (101081504).
* Tryptamine <=> Indole-3-acetaldehyde. Tryptamine + H2O + Oxygen <=> Indole-3-acetaldehyde + Ammonia + Hydrogen peroxide (R02173, EC 1.4.3.22, 1.4.3.4). Catalysed by monoamine oxidase: MAOA, MAOB; diamine oxidase: AOC1 (101096221).
* Pregnenolone <=> 3beta-Hydroxypregn-5-en-20-one sulfate. Pregnenolone + Sulfate <=> 3beta-Hydroxypregn-5-en-20-one sulfate + H2O (R08942, EC 3.1.6.2). Catalysed by steryl-sulfatase: STS.
* Pregnenolone <=> 3beta-Hydroxypregn-5-en-20-one sulfate. Pregnenolone + 3'-Phosphoadenylyl sulfate <=> 3beta-Hydroxypregn-5-en-20-one sulfate + Adenosine 3',5'-bisphosphate (R08978, EC 2.8.2.2). Catalysed by alcohol sulfotransferase: SULT2B1.
* 17alpha-Hydroxyprogesterone <=> Androstenedione. 17alpha-Hydroxyprogesterone + [Reduced NADPH---hemoprotein reductase] + Oxygen <=> Androstenedione + Acetate + [Oxidized NADPH---hemoprotein reductase] + H2O (R08518, EC 1.14.14.32). Catalysed by steroid 17alpha-monooxygenase / 17alpha-hydroxyprogesterone deacetylase: CYP17A1.
* Androstenedione <=> 11beta-Hydroxyandrost-4-ene-3,17-dione. 2 Reduced adrenal ferredoxin + Androstenedione + Oxygen + 2 H+ <=> 11beta-Hydroxyandrost-4-ene-3,17-dione + 2 Oxidized adrenal ferredoxin + H2O (R02725, EC 1.14.15.4). Catalysed by steroid 11beta-monooxygenase: CYP11B1.
* 11beta-Hydroxyandrost-4-ene-3,17-dione <=> Adrenosterone. 11beta-Hydroxyandrost-4-ene-3,17-dione + NADP+ <=> Adrenosterone + NADPH + H+ (R04758, EC 1.1.1.146). Catalysed by corticosteroid 11-beta-dehydrogenase isozyme 1: HSD11B1, HSD11B1L.
* Androstenedione <=> 5alpha-Androstane-3,17-dione. 5alpha-Androstane-3,17-dione + NADP+ <=> Androstenedione + NADPH + H+ (R10242, EC 1.3.1.22). Catalysed by 3-oxo-5-alpha-steroid 4-dehydrogenase 1: SRD5A1; 3-oxo-5-alpha-steroid 4-dehydrogenase 2: SRD5A2; 3-oxo-5-alpha-steroid 4-dehydrogenase 3 / polyprenol reductase: SRD5A3.
* 5alpha-Androstane-3,17-dione <=> Dihydrotestosterone. 5alpha-Androstane-3,17-dione + NADPH + H+ <=> Dihydrotestosterone + NADP+ (R13220, EC 1.1.1.51, 1.1.1.64). Catalysed by aldo-keto reductase family 1 member C3: AKR1C3; testosterone 17beta-dehydrogenase (NADP+): HSD17B3.
* 5alpha-Androstane-3,17-dione <=> Dihydrotestosterone. 5alpha-Androstane-3,17-dione + NADH + H+ <=> Dihydrotestosterone + NAD+ (R13221, EC 1.1.1.51). Catalysed by aldo-keto reductase family 1 member C3: AKR1C3.
* Androsterone <=> 5alpha-Androstane-3,17-dione. Androsterone + NAD+ <=> 5alpha-Androstane-3,17-dione + NADH + H+ (R02476, EC 1.1.1.239, 1.1.1.-). Catalysed by 17beta-estradiol 17-dehydrogenase / all-trans-retinol dehydrogenase (NAD+) / 3alpha(17beta)-hydroxysteroid dehydrogenase (NAD+): HSD17B6; 11-cis-retinol dehydrogenase / 3alpha-hydroxysteroid dehydrogenase: RDH5; retinol dehydrogenase / 3alpha-hydroxysteroid dehydrogenase: DHRS9.
* Androsterone <=> Androsterone glucuronide. Androsterone + UDP-glucuronate <=> Androsterone glucuronide + UDP (R02478, EC 2.4.1.17). Catalysed by glucuronosyltransferase: 101087059, 101087662, UGT1A1.
* Progesterone <=> 5beta-Pregnane-3,20-dione. 5beta-Pregnane-3,20-dione + Acceptor <=> Progesterone + Reduced acceptor (R02215, EC 1.3.99.6). Catalysed by 3-oxo-5-beta-steroid 4-dehydrogenase: AKR1D1.
* Progesterone <=> 11beta-Hydroxyprogesterone. Progesterone + 2 Reduced ferredoxin + Oxygen + 2 H+ <=> 11beta-Hydroxyprogesterone + 2 Oxidized ferredoxin + H2O (R02218, EC 1.14.15.4). Catalysed by steroid 11beta-monooxygenase: CYP11B1.
* 11beta-Hydroxyprogesterone <=> Corticosterone. 11beta-Hydroxyprogesterone + [Reduced NADPH---hemoprotein reductase] + Oxygen <=> Corticosterone + [Oxidized NADPH---hemoprotein reductase] + H2O (R03849, EC 1.14.14.16). Catalysed by steroid 21-monooxygenase: CYP21A2.
* Progesterone <=> 5beta-Pregnane-3,20-dione. Progesterone + NADPH + H+ <=> 5beta-Pregnane-3,20-dione + NADP+ (R02219, EC 1.3.1.3). Catalysed by 3-oxo-5-beta-steroid 4-dehydrogenase: AKR1D1.
* Dehydroepiandrosterone <=> Dehydroepiandrosterone sulfate. Dehydroepiandrosterone sulfate + H2O <=> Dehydroepiandrosterone + Sulfate (R03404, EC 3.1.6.2). Catalysed by steryl-sulfatase: STS.
* Dehydroepiandrosterone <=> Dehydroepiandrosterone sulfate. 3'-Phosphoadenylyl sulfate + Dehydroepiandrosterone <=> Adenosine 3',5'-bisphosphate + Dehydroepiandrosterone sulfate (R03405, EC 2.8.2.2). Catalysed by alcohol sulfotransferase: SULT2B1.
* Estrone <=> Estrone 3-sulfate. 3'-Phosphoadenylyl sulfate + Estrone <=> Adenosine 3',5'-bisphosphate + Estrone 3-sulfate (R02350, EC 2.8.2.4). Catalysed by estrone sulfotransferase: SULT1E1 (101086305).
* Estrone <=> Estradiol-17beta. Estradiol-17beta + NAD+ <=> Estrone + NADH + H+ (R02352, EC 1.1.1.51, 1.1.1.62). Catalysed by 17beta-estradiol 17-dehydrogenase: HSD17B1 (101091417); aldo-keto reductase family 1 member C3: AKR1C3; 17beta-estradiol 17-dehydrogenase / very-long-chain 3-oxoacyl-CoA reductase: HSD17B12 (101082595); 17beta-estradiol 17-dehydrogenase / 3alpha(17beta)-hydroxysteroid dehydrogenase (NAD+): HSD17B2; 17beta-estradiol 17-dehydrogenase / all-trans-retinol dehydrogenase (NAD+) / 3alpha(17beta)-hydroxysteroid dehydrogenase (NAD+): HSD17B6; 17beta-estradiol 17-dehydrogenase / 3alpha(17beta)-hydroxysteroid dehydrogenase (NAD+) / 3-oxoacyl-[acyl-carrier protein] reductase alpha subunit: HSD17B8, 111556166; 17beta-estradiol 17-dehydrogenase / 3beta-hydroxysteroid 3-dehydrogenase: HSD17B7.
* Estradiol-17beta <=> 19-Oxotestosterone. 19-Oxotestosterone + Oxygen + [Reduced NADPH---hemoprotein reductase] <=> Estradiol-17beta + Formate + [Oxidized NADPH---hemoprotein reductase] + H2O (R03087, EC 1.14.14.14). Catalysed by aromatase: CYP19A1.
* 19-Oxotestosterone <=> 19-Hydroxytestosterone. 19-Hydroxytestosterone + [Reduced NADPH---hemoprotein reductase] + Oxygen <=> 19-Oxotestosterone + [Oxidized NADPH---hemoprotein reductase] + 2 H2O (R04761, EC 1.14.14.14). Catalysed by aromatase: CYP19A1.
* 19-Hydroxytestosterone <=> Testosterone. Testosterone + [Reduced NADPH---hemoprotein reductase] + Oxygen <=> 19-Hydroxytestosterone + [Oxidized NADPH---hemoprotein reductase] + H2O (R02501, EC 1.14.14.14). Catalysed by aromatase: CYP19A1.
* Testosterone <=> Androstenediol. Testosterone + H+ + NADH <=> Androstenediol + NAD+ (R02499, EC 1.1.1.145, 5.3.3.1). Catalysed by 3beta-hydroxy-Delta5-steroid dehydrogenase / steroid Delta-isomerase: HSD3B2.
* Androstenediol <=> Dehydroepiandrosterone. Androstenediol + NAD+ <=> Dehydroepiandrosterone + NADH + H+ (R03406, EC 1.1.1.51). Catalysed by aldo-keto reductase family 1 member C3: AKR1C3.
* Androstenediol <=> Dehydroepiandrosterone. Androstenediol + NADP+ <=> Dehydroepiandrosterone + NADPH + H+ (R03407, EC 1.1.1.51). Catalysed by aldo-keto reductase family 1 member C3: AKR1C3.
* Estradiol-17beta <=> Estriol. Estradiol-17beta + H+ + Oxygen + NADPH <=> Estriol + NADP+ + H2O (R03089, EC 1.14.14.1). Catalysed by cytochrome P450 family 1 subfamily A1: CYP1A1.
* Estriol <=> 16alpha-Hydroxyestrone. Estriol + NAD+ <=> 16alpha-Hydroxyestrone + NADH + H+ (R04681, EC 1.1.1.62). Catalysed by 17beta-estradiol 17-dehydrogenase: HSD17B1; 17beta-estradiol 17-dehydrogenase / very-long-chain 3-oxoacyl-CoA reductase: HSD17B12; 17beta-estradiol 17-dehydrogenase / 3alpha(17beta)-hydroxysteroid dehydrogenase (NAD+): HSD17B2; 17beta-estradiol 17-dehydrogenase / all-trans-retinol dehydrogenase (NAD+) / 3alpha(17beta)-hydroxysteroid dehydrogenase (NAD+): HSD17B6; 17beta-estradiol 17-dehydrogenase / 3alpha(17beta)-hydroxysteroid dehydrogenase (NAD+) / 3-oxoacyl-[acyl-carrier protein] reductase alpha subunit: HSD17B8, 111556166; 17beta-estradiol 17-dehydrogenase / 3beta-hydroxysteroid 3-dehydrogenase: HSD17B7.
* Estriol <=> 16alpha-Hydroxyestrone. Estriol + NADP+ <=> 16alpha-Hydroxyestrone + NADPH + H+ (R04682, EC 1.1.1.62). Catalysed by 17beta-estradiol 17-dehydrogenase: HSD17B1; 17beta-estradiol 17-dehydrogenase / very-long-chain 3-oxoacyl-CoA reductase: HSD17B12; 17beta-estradiol 17-dehydrogenase / 3alpha(17beta)-hydroxysteroid dehydrogenase (NAD+): HSD17B2; 17beta-estradiol 17-dehydrogenase / all-trans-retinol dehydrogenase (NAD+) / 3alpha(17beta)-hydroxysteroid dehydrogenase (NAD+): HSD17B6; 17beta-estradiol 17-dehydrogenase / 3alpha(17beta)-hydroxysteroid dehydrogenase (NAD+) / 3-oxoacyl-[acyl-carrier protein] reductase alpha subunit: HSD17B8, 111556166; 17beta-estradiol 17-dehydrogenase / 3beta-hydroxysteroid 3-dehydrogenase: HSD17B7.
* Estrone <=> Estradiol-17beta. Estradiol-17beta + NADP+ <=> Estrone + NADPH + H+ (R02353, EC 1.1.1.51, 1.1.1.62). Catalysed by 17beta-estradiol 17-dehydrogenase: HSD17B1; aldo-keto reductase family 1 member C3: AKR1C3; 17beta-estradiol 17-dehydrogenase / very-long-chain 3-oxoacyl-CoA reductase: HSD17B12; 17beta-estradiol 17-dehydrogenase / 3alpha(17beta)-hydroxysteroid dehydrogenase (NAD+): HSD17B2; 17beta-estradiol 17-dehydrogenase / all-trans-retinol dehydrogenase (NAD+) / 3alpha(17beta)-hydroxysteroid dehydrogenase (NAD+): HSD17B6; 17beta-estradiol 17-dehydrogenase / 3alpha(17beta)-hydroxysteroid dehydrogenase (NAD+) / 3-oxoacyl-[acyl-carrier protein] reductase alpha subunit: HSD17B8, 111556166; 17beta-estradiol 17-dehydrogenase / 3beta-hydroxysteroid 3-dehydrogenase: HSD17B7.
* Estrone <=> 16alpha-Hydroxyestrone. Estrone + H+ + Oxygen + NADPH <=> 16alpha-Hydroxyestrone + NADP+ + H2O (R02356, EC 1.14.14.1). Catalysed by cytochrome P450 family 3 subfamily A: CYP3A132, CYP3A131.
* Thymidine <=> dTMP. ATP + Thymidine <=> ADP + dTMP (R01567, EC 2.7.1.21). Catalysed by thymidine kinase: TK2 (101085008), TK1 (101101270).
* dTMP <=> dTDP. dTDP + H2O <=> dTMP + Orthophosphate (R02092, EC 3.6.1.5). Catalysed by apyrase: ENTPD8, ENTPD1, ENTPD3.
* dTDP <=> dTTP. dTTP + H2O <=> dTDP + Orthophosphate (R02095, EC 3.6.1.5). Catalysed by apyrase: ENTPD8, ENTPD1, ENTPD3.
* dTTP <=> dTMP. dTTP + H2O <=> dTMP + Diphosphate (R11323, EC 3.6.1.9, 3.6.1.-). Catalysed by ectonucleotide pyrophosphatase/phosphodiesterase family member 1/3: ENPP3, ENPP1; putative bifunctional nucleoside triphosphate pyrophosphatase / methyltransferase: ASMTL.
* Thymidine <=> dTMP. dTMP + H2O <=> Thymidine + Orthophosphate (R01569, EC 3.1.3.5, 3.1.3.89). Catalysed by 5'-nucleotidase: NT5C1B, NT5DC4, NT5C2, NT5M, 101093014, NT5C, NT5C1A; 5'-deoxynucleotidase: HDDC2; 5'-nucleotidase: NT5E.
* iGb3-Cer + UDP-N-acetyl-D-galactosamine <=> iGb4-Cer. UDP-N-acetyl-D-galactosamine + iGb3-Cer <=> UDP + iGb4-Cer (R11321, EC 2.4.1.79). Catalysed by galactosylgalactosylglucosylceramide beta-D-acetylgalactosaminyltransferase: B3GALNT1.
* iGb4-Cer + UDP-N-acetyl-D-galactosamine <=> (Gal)2 (GalNAc)2 (Glc)1 (Cer)1. UDP-N-acetyl-D-galactosamine + iGb4-Cer <=> UDP + G02977 (R11322, EC 2.4.1.88). Catalysed by globoside alpha-N-acetylgalactosaminyltransferase: GBGT1 (101090810).
* Thomsen-Friedenreich antigen <=> Sialyl T antigen. CMP-N-acetylneuraminate + Thomsen-Friedenreich antigen <=> CMP + Sialyl T antigen (R05913, EC 2.4.3.4). Catalysed by beta-galactoside alpha-2,3-sialyltransferase (sialyltransferase 4A): ST3GAL1 (101089330); beta-galactoside alpha-2,3-sialyltransferase (sialyltransferase 4B): ST3GAL2 (101087029).
* Sialyl T antigen <=> (Gal)1 (GalNAc)1 (Neu5Ac)2 (Ser/Thr)1. CMP-N-acetylneuraminate + Sialyl T antigen <=> CMP + G00027 (R05914, EC 2.4.3.3, 2.4.3.7). Catalysed by N-acetylgalactosaminide alpha-2,6-sialyltransferase (sialyltransferase 7C): ST6GALNAC3 (101091035); N-acetylgalactosaminide alpha-2,6-sialyltransferase (sialyltransferase 7D): ST6GALNAC4 (101094459); alpha-N-acetylgalactosaminide alpha-2,6-sialyltransferase (sialyltransferase 7A): ST6GALNAC1 (101085418); alpha-N-acetylgalactosaminide alpha-2,6-sialyltransferase (sialyltransferase 7B): ST6GALNAC2 (101098908).
* (GalNAc)1 (GlcNAc)1 (Ser/Thr)1 <=> (Gal)1 (GalNAc)1 (GlcNAc)1 (Ser/Thr)1. UDP-D-galactose + G00031 <=> UDP + G00032 (R07628, EC 2.4.1.-). Catalysed by beta-1,4-galactosyltransferase 5: B4GALT5.
* Biotin <=> Biotinyl-5'-AMP. ATP + Biotin <=> Diphosphate + Biotinyl-5'-AMP (R01074, EC 6.3.4.10, 6.3.4.11, 6.3.4.15, 6.3.4.9). Catalysed by biotin---protein ligase: HLCS (101100992).
* Biotinyl-5'-AMP <=> Holo-[carboxylase]. Biotinyl-5'-AMP + Apo-[carboxylase] <=> AMP + Holo-[carboxylase] (R05145, EC 6.3.4.10, 6.3.4.11, 6.3.4.15, 6.3.4.9). Catalysed by biotin---protein ligase: HLCS.
* HCO3- <=> CO2. HCO3- + H+ <=> CO2 + H2O (R10092, EC 4.2.1.1). Catalysed by carbonic anhydrase: CA15 (101082268), CA14 (101082932), CA8 (101083483), CA7 (101086771), CA12 (101090522), CA9 (101092802), CA13 (101094155), CA1 (101094399), CA3 (101094650), CA5B (101096288), CA5A (101096434), CA6 (101097328); carbonic anhydrase 2: CA2 (101094903); carbonic anhydrase 4: CA4 (101088531).
* Starch <=> alpha-D-Glucose. Starch + H2O <=> D-Glucose + Starch (R01790, EC 3.2.1.3). Catalysed by maltase-glucoamylase: MGAM, 101094837.
* Starch <=> Dextrin. Starch <=> Dextrin + Maltose (R02112, EC 3.2.1.1). Catalysed by alpha-amylase: AMY2B (101093124).
* Maltodextrin <=> Maltose. Maltodextrin + H2O <=> Maltose (R11262, EC 3.2.1.1). Catalysed by alpha-amylase: AMY2B.
* Maltose <=> D-Glucose. Maltose + H2O <=> 2 D-Glucose (R00028, EC 3.2.1.20). Catalysed by maltase-glucoamylase: MGAM, 101094837; lysosomal alpha-glucosidase: GAA; neutral alpha-glucosidase C: GANC.
* S-Adenosyl-L-homocysteine <=> S-Adenosyl-L-methionine. S-Adenosyl-L-methionine + Glycine <=> S-Adenosyl-L-homocysteine + Sarcosine (R00367, EC 2.1.1.20). Catalysed by glycine N-methyltransferase: GNMT (101083006).
* 6-Pyruvoyltetrahydropterin <=> 6-Lactoyl-5,6,7,8-tetrahydropterin. 6-Lactoyl-5,6,7,8-tetrahydropterin + NADP+ <=> 6-Pyruvoyltetrahydropterin + NADPH + H+ (R04285, EC 1.1.1.184, 1.1.1.21). Catalysed by aldehyde reductase: AKR1B1; carbonyl reductase 1: 101083875, 101084134, 101084388, 102901316, 105260891.
* 6-Lactoyl-5,6,7,8-tetrahydropterin <=> Tetrahydrobiopterin. Tetrahydrobiopterin + NADP+ <=> 6-Lactoyl-5,6,7,8-tetrahydropterin + NADPH + H+ (R01813, EC 1.1.1.153). Catalysed by sepiapterin reductase: SPR.
* Tetrahydrobiopterin <=> Dihydrobiopterin. Dihydrobiopterin + NADH + H+ <=> Tetrahydrobiopterin + NAD+ (R01793, EC 1.5.1.34). Catalysed by dihydropteridine reductase: QDPR (101087576).
* 7,8-Dihydrobiopterin <=> Sepiapterin. 7,8-Dihydrobiopterin + NADP+ <=> Sepiapterin + NADPH + H+ (R02975, EC 1.1.1.153, 1.1.1.184). Catalysed by sepiapterin reductase: SPR; carbonyl reductase 1: 101083875, 101084134, 101084388, 102901316, 105260891.
* Tetrahydrobiopterin <=> Dihydrobiopterin. Dihydrobiopterin + NADPH + H+ <=> Tetrahydrobiopterin + NADP+ (R01794, EC 1.5.1.34). Catalysed by dihydropteridine reductase: QDPR.
* Tetrahydrobiopterin <=> 4a-Hydroxytetrahydrobiopterin. L-Phenylalanine + Tetrahydrobiopterin + Oxygen <=> L-Tyrosine + 4a-Hydroxytetrahydrobiopterin (R07211, EC 1.14.16.1). Catalysed by phenylalanine-4-hydroxylase: PAH.
* 4a-Hydroxytetrahydrobiopterin <=> Dihydrobiopterin. 4a-Hydroxytetrahydrobiopterin <=> Dihydrobiopterin + H2O (R04734, EC 4.2.1.96). Catalysed by 4a-hydroxytetrahydrobiopterin dehydratase: PCBD2 (101086943), PCBD1 (101100920), 109492504.
* Tetrahydrobiopterin <=> 4a-Hydroxytetrahydrobiopterin. L-Tyrosine + Tetrahydrobiopterin + Oxygen <=> 3,4-Dihydroxy-L-phenylalanine + 4a-Hydroxytetrahydrobiopterin (R07212, EC 1.14.16.2). Catalysed by tyrosine 3-monooxygenase: TH.
* Tetrahydrobiopterin <=> 4a-Hydroxytetrahydrobiopterin. L-Tryptophan + Tetrahydrobiopterin + Oxygen <=> 5-Hydroxy-L-tryptophan + 4a-Hydroxytetrahydrobiopterin (R07213, EC 1.14.16.4). Catalysed by tryptophan 5-monooxygenase: TPH2, TPH1.
* Tetrahydrobiopterin <=> 6-(1'-Hydroxy-2'-oxopropyl)-tetrahydropterin. Tetrahydrobiopterin + NADP+ <=> 6-(1'-Hydroxy-2'-oxopropyl)-tetrahydropterin + NADPH + H+ (R11764, EC 1.1.1.21). Catalysed by aldehyde reductase: AKR1B1.
* 6-(1'-Hydroxy-2'-oxopropyl)-tetrahydropterin <=> 6-Pyruvoyltetrahydropterin. 6-(1'-Hydroxy-2'-oxopropyl)-tetrahydropterin + NADP+ <=> 6-Pyruvoyltetrahydropterin + NADPH + H+ (R11763, EC 1.1.1.153, 1.1.1.213). Catalysed by sepiapterin reductase: SPR; aldo-keto reductase family 1 member C3: AKR1C3.
* Tetrahydrobiopterin <=> 7,8-Dihydrobiopterin. Tetrahydrobiopterin + NADP+ <=> 7,8-Dihydrobiopterin + NADPH + H+ (R11765, EC 1.5.1.3). Catalysed by dihydrofolate reductase: DHFR.
* Naringenin <=> Naringenin 7-O-beta-D-glucoside. Naringenin 7-O-beta-D-glucoside + H2O <=> Naringenin + beta-D-Glucose (R13081, EC 3.2.1.21). Catalysed by beta-glucosidase: GBA3.
* N-Acetylneuraminate <=> N-Acetyl-D-mannosamine. N-Acetylneuraminate <=> N-Acetyl-D-mannosamine + Pyruvate (R01811, EC 4.1.3.3). Catalysed by N-acetylneuraminate lyase: NPL (101091498).
* Tyramine <=> 4-Hydroxyphenylacetaldehyde. Tyramine + H2O + Oxygen <=> 4-Hydroxyphenylacetaldehyde + Ammonia + Hydrogen peroxide (R02382, EC 1.4.3.21, 1.4.3.4). Catalysed by monoamine oxidase: MAOA, MAOB; primary-amine oxidase: AOC2, 101093157, AOC3.
* Very-long-chain acyl-CoA <=> Very-long-chain trans-2,3-dehydroacyl-CoA. Very-long-chain acyl-CoA + NADP+ <=> Very-long-chain trans-2,3-dehydroacyl-CoA + NADPH + H+ (R10828, EC 1.3.1.93). Catalysed by very-long-chain enoyl-CoA reductase: TECR (101091601).
* 1,3-Diaminopropane <=> 3-Aminopropanal. 1,3-Diaminopropane + Oxygen + H2O <=> 3-Aminopropanal + Ammonia + Hydrogen peroxide (R03139, EC 1.4.3.21). Catalysed by primary-amine oxidase: AOC2, 101093157, AOC3.
* (S)-4-Hydroxymandelonitrile <=> Dhurrin. Dhurrin + H2O <=> (S)-4-Hydroxymandelonitrile + beta-D-Glucose (R10035, EC 3.2.1.21). Catalysed by beta-glucosidase: GBA3.
* Sphinganine <=> Sphinganine 1-phosphate. ATP + Sphinganine <=> ADP + Sphinganine 1-phosphate (R02976, EC 2.7.1.91). Catalysed by sphingosine kinase: SPHK2, SPHK1.
* Sphinganine 1-phosphate <=> Ethanolamine phosphate. Sphinganine 1-phosphate <=> Ethanolamine phosphate + Hexadecanal (R02464, EC 4.1.2.27). Catalysed by sphinganine-1-phosphate aldolase: SGPL1.
* Ethanolamine phosphate <=> Acetaldehyde. Ethanolamine phosphate + H2O <=> Acetaldehyde + Ammonia + Orthophosphate (R00748, EC 4.2.3.2). Catalysed by ethanolamine-phosphate phospho-lyase: ETNPPL (101087400).
* Sphinganine <=> Dihydroceramide. Dihydroceramide + H2O <=> Fatty acid + Sphinganine (R06518, EC 3.5.1.23). Catalysed by dihydroceramidase: ACER3 (101088610); acid ceramidase: ASAH1; neutral ceramidase: ASAH2.
* Sphinganine <=> Sphinganine 1-phosphate. Sphinganine 1-phosphate + H2O <=> Sphinganine + Orthophosphate (R06520, EC 3.1.3.4). Catalysed by phospholipid phosphatase: PLPP1, PLPP2, PLPP3; sphingosine-1-phosphate phosphatase 1: SGPP1 (101095345); sphingosine-1-phosphate phosphotase 2: SGPP2 (101083024).
* Phytosphingosine <=> Phytoceramide. Phytoceramide + H2O <=> Fatty acid + Phytosphingosine (R06528, EC 3.5.1.23). Catalysed by acid ceramidase: ASAH1; neutral ceramidase: ASAH2.
* N-Acylsphingosine <=> Ceramide 1-phosphate. ATP + N-Acylsphingosine <=> ADP + Ceramide 1-phosphate (R01495, EC 2.7.1.138). Catalysed by ceramide kinase: CERK (101098065).
* N-Acylsphingosine <=> Sphingosine. Acyl-CoA + Sphingosine <=> CoA + N-Acylsphingosine (R01496, EC 2.3.1.291, 2.3.1.297, 2.3.1.298, 2.3.1.299). Catalysed by sphingoid base N-stearoyltransferase: CERS1; sphingoid base N-palmitoyltransferase: CERS6, CERS5; very-long-chain ceramide synthase: CERS4, CERS2; very-long-chain ceramide synthase / ultra-long-chain ceramide synthase: CERS3.
* Sphingosine <=> Psychosine. UDP-alpha-D-galactose + Sphingosine <=> UDP + Psychosine (R01928, EC 2.4.1.47). Catalysed by ceramide galactosyltransferase: UGT8.
* Sphingosine <=> Sphingosine 1-phosphate. Sphingosine 1-phosphate + H2O <=> Sphingosine + Orthophosphate (R06521, EC 3.1.3.4). Catalysed by phospholipid phosphatase: PLPP1, PLPP2, PLPP3; sphingosine-1-phosphate phosphatase 1: SGPP1; sphingosine-1-phosphate phosphotase 2: SGPP2.
* Sphingosine <=> Psychosine. Psychosine + H2O <=> D-Galactose + Sphingosine (R13179, EC 3.2.1.46). Catalysed by galactosylceramidase: GALC (101084116).
* N-Acylsphingosine <=> Glucosylceramide. Glucosylceramide + H2O <=> D-Glucose + N-Acylsphingosine (R01498, EC 3.2.1.45). Catalysed by glucosylceramidase: GBA1 (101091083); non-lysosomal glucosylceramidase: GBA2 (101093307).
* N-Acylsphingosine <=> Sphingomyelin. Sphingomyelin + H2O <=> N-Acylsphingosine + Choline phosphate (R02541, EC 3.1.4.12). Catalysed by sphingomyelin phosphodiesterase: SMPD1 (101099497); sphingomyelin phosphodiesterase 2: SMPD2 (101082570); sphingomyelin phosphodiesterase 3: SMPD3 (101094390); sphingomyelin phosphodiesterase 4: SMPD4 (105260241), 123378907; ectonucleotide pyrophosphatase/phosphodiesterase family member 7: ENPP7 (101085334), 101091244.
* N-Acylsphingosine <=> Galactosylceramide. Galactosylceramide + H2O <=> D-Galactose + N-Acylsphingosine (R03617, EC 3.2.1.46). Catalysed by galactosylceramidase: GALC.
* Galactosylceramide <=> GM4. Galactosylceramide + N-Acetylneuraminate <=> GM4 + H2O (R04018, EC 3.2.1.18). Catalysed by sialidase-1: NEU1 (101091282); sialidase-2/3/4: NEU3 (101080656), NEU2 (101085144), NEU4 (109502987).
* Galactosylceramide <=> Sulfatide. Sulfatide + H2O <=> Galactosylceramide + Sulfate (R04856, EC 3.1.6.8). Catalysed by arylsulfatase A: ARSA (101083690).
* N-Acylsphingosine <=> Ceramide 1-phosphate. Ceramide 1-phosphate + H2O <=> N-Acylsphingosine + Orthophosphate (R06522, EC 3.1.3.4). Catalysed by phospholipid phosphatase: PLPP1, PLPP2, PLPP3; sphingosine-1-phosphate phosphatase 1: SGPP1; sphingosine-1-phosphate phosphotase 2: SGPP2.
* N-Acylsphingosine <=> Sphingomyelin. N-Acylsphingosine + Phosphatidylcholine <=> Sphingomyelin + 1,2-Diacyl-sn-glycerol (R08969, EC 2.7.8.27). Catalysed by sphingomyelin synthase / ceramide phosphoethanolamine synthase / phosphatidylethanolamine phospholipase C: SGMS2 (101088574), SGMS1 (101090897).
* S-(Hydroxymethyl)glutathione <=> S-Formylglutathione. S-(Hydroxymethyl)glutathione + NAD+ <=> S-Formylglutathione + NADH + H+ (R06983, EC 1.1.1.284). Catalysed by S-(hydroxymethyl)glutathione dehydrogenase / alcohol dehydrogenase: ADH5.
* S-Formylglutathione <=> Formate. S-Formylglutathione + H2O <=> Formate + Glutathione (R00527, EC 3.1.2.12). Catalysed by S-formylglutathione hydrolase: ESD (101081352).
* (GlcNAc)2 (Man)5 (Asn)1 <=> (GlcNAc)3 (Man)5 (Asn)1. UDP-N-acetyl-D-glucosamine + G00012 <=> UDP + G00013 (R05983, EC 2.4.1.101). Catalysed by alpha-1,3-mannosyl-glycoprotein beta-1,2-N-acetylglucosaminyltransferase: MGAT1 (101082035).
* (GalNAc)2 (GlcA)1 (S)2 <=> DWA-2. G12336 + H2O <=> DWA-2 + N-Acetylgalactosamine 4-sulfate (R07825, EC 3.2.1.35). Catalysed by hyaluronoglucosaminidase: HYAL3, 101093011, HYAL2, HYAL4, SPAM1.
* Molybdoenzyme molybdenum cofactor <=> Thio-molybdenum cofactor. Molybdoenzyme molybdenum cofactor + L-Cysteine + Reduced acceptor + H+ <=> Thio-molybdenum cofactor + L-Alanine + H2O + Acceptor (R11583, EC 2.8.1.9). Catalysed by molybdenum cofactor sulfurtransferase: MOCOS (101098093).
* Dopamine <=> 3,4-Dihydroxyphenylacetaldehyde. Dopamine + H2O + Oxygen <=> 3,4-Dihydroxyphenylacetaldehyde + Ammonia + Hydrogen peroxide (R04300, EC 1.4.3.21, 1.4.3.4). Catalysed by monoamine oxidase: MAOA, MAOB; primary-amine oxidase: AOC2, 101093157, AOC3.
* Dopamine <=> 3-Methoxytyramine. S-Adenosyl-L-methionine + Dopamine <=> S-Adenosyl-L-homocysteine + 3-Methoxytyramine (R04301, EC 2.1.1.6). Catalysed by catechol O-methyltransferase: TOMT (101096100), COMT (101097022).
* 3-Methoxytyramine <=> 3-Methoxy-4-hydroxyphenylacetaldehyde. 3-Methoxytyramine + H2O + Oxygen <=> 3-Methoxy-4-hydroxyphenylacetaldehyde + Hydrogen peroxide + Ammonia (R04890, EC 1.4.3.4). Catalysed by monoamine oxidase: MAOA, MAOB.
* 3-Methoxy-4-hydroxyphenylacetaldehyde <=> Homovanillate. 3-Methoxy-4-hydroxyphenylacetaldehyde + NAD+ + H2O <=> Homovanillate + NADH + H+ (R04888, EC 1.2.1.5). Catalysed by aldehyde dehydrogenase (NAD(P)+): ALDH3B1, ALDH3A1, 105259663.
* Homovanillate <=> 3,4-Dihydroxyphenylacetate. S-Adenosyl-L-methionine + 3,4-Dihydroxyphenylacetate <=> S-Adenosyl-L-homocysteine + Homovanillate (R03304, EC 2.1.1.6). Catalysed by catechol O-methyltransferase: TOMT, COMT.
* 3-Methoxy-4-hydroxyphenylacetaldehyde <=> Homovanillate. 3-Methoxy-4-hydroxyphenylacetaldehyde + NADP+ + H2O <=> Homovanillate + NADPH + H+ (R04889, EC 1.2.1.5). Catalysed by aldehyde dehydrogenase (NAD(P)+): ALDH3B1, ALDH3A1, 105259663.
* gamma-L-Glutamyl-L-cysteine <=> 5-Oxoproline + L-Cysteine (R02743, EC 4.3.2.9). Catalysed by gamma-glutamylcyclotransferase: GGCT (101087219).

This pathway is Metabolic pathways - Felis catus (domestic cat).
KEGG pathway fca01100
